Microbial metabolism in diverse environments - Paenalcaligenes hominis (part 1 of 2)
KEGG pathway phn01120
Organism: Paenalcaligenes hominis (Prokaryotes > Bacteria > Betaproteobacteria > Paenalcaligenes)
Projected from a reference pathway through KEGG orthologs, so not all of it need apply to this organism.
Class: Pathway map

[Ectoine biosynthesis, aspartate => ectoine (module M00033, complete in this genome)]
1. L-Aspartate <=> 4-Phospho-L-aspartate. ATP + L-Aspartate <=> ADP + 4-Phospho-L-aspartate (R00480, EC 2.7.2.4). Catalysed by aspartate kinase: PAEH1_12045.
2. 4-Phospho-L-aspartate <=> L-Aspartate 4-semialdehyde. L-Aspartate 4-semialdehyde + Orthophosphate + NADP+ <=> 4-Phospho-L-aspartate + NADPH + H+ (R02291, EC 1.2.1.11). Catalysed by aspartate-semialdehyde dehydrogenase: PAEH1_02415.
3. L-Aspartate 4-semialdehyde <=> L-2,4-Diaminobutanoate. L-Glutamate + L-Aspartate 4-semialdehyde <=> 2-Oxoglutarate + L-2,4-Diaminobutanoate (R06977, EC 2.6.1.76). Catalysed by diaminobutyrate-2-oxoglutarate transaminase: PAEH1_04730.
4. L-2,4-Diaminobutanoate <=> N(gamma)-Acetyldiaminobutyrate. L-2,4-Diaminobutanoate + Acetyl-CoA <=> N(gamma)-Acetyldiaminobutyrate + CoA (R06978, EC 2.3.1.178). Catalysed by L-2,4-diaminobutyric acid acetyltransferase: PAEH1_04735.
5. N(gamma)-Acetyldiaminobutyrate <=> Ectoine. N(gamma)-Acetyldiaminobutyrate <=> H2O + Ectoine (R06979, EC 4.2.1.108). Catalysed by L-ectoine synthase: ectC (PAEH1_04725).

[Reductive pentose phosphate cycle (Calvin cycle) (module M00165, partly present)]
1. CO2 + D-Ribulose 1,5-bisphosphate <=> 3-Phospho-D-glycerate. Reaction R00024. No gene is listed for this step.
2. 3-Phospho-D-glycerate <=> 3-Phospho-D-glyceroyl phosphate. ATP + 3-Phospho-D-glycerate <=> ADP + 3-Phospho-D-glyceroyl phosphate (R01512, EC 2.7.2.3). Catalysed by phosphoglycerate kinase: PAEH1_11235.
3. 3-Phospho-D-glyceroyl phosphate <=> D-Glyceraldehyde 3-phosphate. D-Glyceraldehyde 3-phosphate + Orthophosphate + NAD+ <=> 3-Phospho-D-glyceroyl phosphate + NADH + H+ (R01061, EC 1.2.1.12). Catalysed by glyceraldehyde 3-phosphate dehydrogenase (phosphorylating): PAEH1_11230.
4. D-Glyceraldehyde 3-phosphate <=> Glycerone phosphate (R01015, EC 5.3.1.1). Catalysed by triosephosphate isomerase (TIM): PAEH1_05405.
5. D-Glyceraldehyde 3-phosphate + Glycerone phosphate <=> D-Fructose 1,6-bisphosphate. D-Fructose 1,6-bisphosphate <=> Glycerone phosphate + D-Glyceraldehyde 3-phosphate (R01068, EC 4.1.2.13). Catalysed by fructose-bisphosphate aldolase, class II: PAEH1_11255.
6. D-Fructose 1,6-bisphosphate <=> D-Fructose 6-phosphate. D-Fructose 1,6-bisphosphate + H2O <=> D-Fructose 6-phosphate + Orthophosphate (R00762, EC 3.1.3.11). Catalysed by fructose-1,6-bisphosphatase I: PAEH1_04770.
7. D-Fructose 6-phosphate + D-Glyceraldehyde 3-phosphate <=> D-Erythrose 4-phosphate + D-Xylulose 5-phosphate. Reaction R01067. No gene is listed for this step.
8. D-Erythrose 4-phosphate + Glycerone phosphate <=> Sedoheptulose 1,7-bisphosphate. Sedoheptulose 1,7-bisphosphate <=> Glycerone phosphate + D-Erythrose 4-phosphate (R01829, EC 4.1.2.13). Catalysed by fructose-bisphosphate aldolase, class II: PAEH1_11255.
9. From the product of step 7: D-Erythrose 4-phosphate + D-Fructose 6-phosphate <=> Sedoheptulose 7-phosphate + D-Glyceraldehyde 3-phosphate. Sedoheptulose 7-phosphate + D-Glyceraldehyde 3-phosphate <=> D-Erythrose 4-phosphate + D-Fructose 6-phosphate (R08575, EC 2.2.1.2). Catalysed by transaldolase: PAEH1_11725.
10. From the product of step 8: Sedoheptulose 1,7-bisphosphate <=> Sedoheptulose 7-phosphate. Reaction R01845. No gene is listed for this step.
11. Sedoheptulose 7-phosphate + D-Glyceraldehyde 3-phosphate <=> D-Ribose 5-phosphate + D-Xylulose 5-phosphate. Reaction R01641. No gene is listed for this step.
12. D-Ribose 5-phosphate <=> D-Ribulose 5-phosphate. Reaction R01056. No gene is listed for this step.
13. From the product of step 11: D-Xylulose 5-phosphate <=> D-Ribulose 5-phosphate. D-Ribulose 5-phosphate <=> D-Xylulose 5-phosphate (R01529, EC 5.1.3.1). Catalysed by ribulose-phosphate 3-epimerase: PAEH1_09515.
14. D-Ribulose 5-phosphate <=> D-Ribulose 1,5-bisphosphate. Reaction R01523. No gene is listed for this step.

[Phenylacetate degradation, phenylaxetate => acetyl-CoA/succinyl-CoA (module M00878, partly present)]
1. Phenylacetic acid <=> Phenylacetyl-CoA. ATP + Phenylacetic acid + CoA <=> AMP + Diphosphate + Phenylacetyl-CoA (R02539, EC 6.2.1.30). Catalysed by phenylacetate-CoA ligase: PAEH1_04420.
2. Phenylacetyl-CoA <=> 2-(1,2-Epoxy-1,2-dihydrophenyl)acetyl-CoA. Phenylacetyl-CoA + Oxygen + NADPH + H+ <=> 2-(1,2-Epoxy-1,2-dihydrophenyl)acetyl-CoA + H2O + NADP+ (R09838, EC 1.14.13.149). Catalysed by ring-1,2-phenylacetyl-CoA epoxidase subunit PaaA: PAEH1_04460; ring-1,2-phenylacetyl-CoA epoxidase subunit PaaB: PAEH1_04455; ring-1,2-phenylacetyl-CoA epoxidase subunit PaaC: PAEH1_04450; ring-1,2-phenylacetyl-CoA epoxidase subunit PaaD: PAEH1_04445; ring-1,2-phenylacetyl-CoA epoxidase subunit PaaE: PAEH1_04440.
3. 2-(1,2-Epoxy-1,2-dihydrophenyl)acetyl-CoA <=> 2-Oxepin-2(3H)-ylideneacetyl-CoA (R09837, EC 5.3.3.18). Catalysed by 2-(1,2-epoxy-1,2-dihydrophenyl)acetyl-CoA isomerase: PAEH1_04430.
4. 2-Oxepin-2(3H)-ylideneacetyl-CoA <=> 3-Oxo-5,6-dehydrosuberyl-CoA semialdehyde. Reaction R09836. No gene is listed for this step.
5. 3-Oxo-5,6-dehydrosuberyl-CoA semialdehyde <=> 3-Oxo-5,6-dehydrosuberyl-CoA. Reaction R09820. No gene is listed for this step.
6. 3-Oxo-5,6-dehydrosuberyl-CoA <=> 5-Carboxy-2-pentenoyl-CoA. 3-Oxo-5,6-dehydrosuberyl-CoA + CoA <=> 5-Carboxy-2-pentenoyl-CoA + Acetyl-CoA (R09839, EC 2.3.1.223). Catalysed by 2-(1,2-epoxy-1,2-dihydrophenyl)acetyl-CoA isomerase: PAEH1_04430.
7. 5-Carboxy-2-pentenoyl-CoA <=> (3S)-3-Hydroxyadipyl-CoA. 5-Carboxy-2-pentenoyl-CoA + H2O <=> (3S)-3-Hydroxyadipyl-CoA (R06942, EC 4.2.1.17). Catalysed by enoyl-CoA hydratase: PAEH1_10245.
8. (3S)-3-Hydroxyadipyl-CoA <=> 3-Oxoadipyl-CoA. (3S)-3-Hydroxyadipyl-CoA + NAD+ <=> 3-Oxoadipyl-CoA + NADH + H+ (R06941, EC 1.1.1.157). Catalysed by 3-hydroxybutyryl-CoA dehydrogenase: PAEH1_10330.
9. 3-Oxoadipyl-CoA <=> Succinyl-CoA. Succinyl-CoA + Acetyl-CoA <=> CoA + 3-Oxoadipyl-CoA (R00829, EC 2.3.1.174). Catalysed by 3-oxoadipyl-CoA thiolase: PAEH1_03265.

[Nicotinate degradation, nicotinate => fumarate (module M00622, partly present)]
1. Nicotinate <=> 6-Hydroxynicotinate. Nicotinate + H2O + 2 Ferricytochrome <=> 6-Hydroxynicotinate + 2 Ferrocytochrome + 2 H+ (R09473, EC 1.17.2.1). Catalysed by nicotinate dehydrogenase subunit A: PAEH1_09765; nicotinate dehydrogenase subunit B: PAEH1_09760, PAEH1_09770.
2. 6-Hydroxynicotinate <=> 2,5-Dihydroxypyridine. Reaction R08764. No gene is listed for this step.
3. 2,5-Dihydroxypyridine <=> N-Formylmaleamic acid. 2,5-Dihydroxypyridine + Oxygen <=> N-Formylmaleamic acid (R09125, EC 1.13.11.9). Catalysed by 2,5-dihydroxypyridine 5,6-dioxygenase: PAEH1_03580.
4. N-Formylmaleamic acid <=> Maleamate. N-Formylmaleamic acid + H2O <=> Maleamate + Formate (R09126, EC 3.5.1.106). Catalysed by N-formylmaleamate deformylase: PAEH1_03575, PAEH1_09755.
5. Maleamate <=> Maleic acid. Maleic acid + Ammonia <=> Maleamate + H2O (R03540, EC 3.5.1.107). Catalysed by maleamate amidohydrolase: PAEH1_09745.
6. Maleic acid <=> Fumarate (R01087, EC 5.2.1.1). Catalysed by maleate isomerase: PAEH1_07355.

[Further reactions]
  Acetyl-CoA <=> Malonyl-CoA. ATP + Acetyl-CoA + HCO3- <=> ADP + Orthophosphate + Malonyl-CoA (R00742, EC 6.4.1.2). Catalysed by acetyl-CoA carboxylase, biotin carboxylase subunit: PAEH1_06625; acetyl-CoA carboxylase biotin carboxyl carrier protein: PAEH1_06630.
  3-Hydroxypropionyl-CoA <=> Propenoyl-CoA. 3-Hydroxypropionyl-CoA <=> Propenoyl-CoA + H2O (R03045, EC 4.2.1.17). Catalysed by enoyl-CoA hydratase: PAEH1_10245.
  Succinate <=> Fumarate. Quinone + Succinate <=> Hydroquinone + Fumarate (R02164, EC 1.3.5.1). Catalysed by succinate dehydrogenase iron-sulfur subunit: sdhB (PAEH1_12315); succinate dehydrogenase cytochrome b subunit: PAEH1_12300; succinate dehydrogenase membrane anchor subunit: PAEH1_12305.
  Fumarate <=> (S)-Malate. (S)-Malate <=> Fumarate + H2O (R01082, EC 4.2.1.2). Catalysed by fumarate hydratase, class I: PAEH1_11575.
  Crotonoyl-CoA <=> (S)-3-Hydroxybutanoyl-CoA. (S)-3-Hydroxybutanoyl-CoA <=> Crotonoyl-CoA + H2O (R03026, EC 4.2.1.17). Catalysed by enoyl-CoA hydratase: PAEH1_10245.
  Acetoacetyl-CoA <=> Acetyl-CoA. 2 Acetyl-CoA <=> CoA + Acetoacetyl-CoA (R00238, EC 2.3.1.9). Catalysed by acetyl-CoA C-acetyltransferase: PAEH1_08525.
  2-Hydroxymuconate <=> gamma-Oxalocrotonate (R03966, EC 5.3.2.6). Catalysed by 4-oxalocrotonate tautomerase: PAEH1_10845.
  2-Hydroxy-5-methyl-cis,cis-muconate <=> 2-Oxo-5-methyl-cis-muconate (R05389, EC 5.3.2.6). Catalysed by 4-oxalocrotonate tautomerase: PAEH1_10845.
  Pyruvate <=> Phosphoenolpyruvate. ATP + Pyruvate + H2O <=> AMP + Phosphoenolpyruvate + Orthophosphate (R00199, EC 2.7.9.2). Catalysed by pyruvate, water dikinase: PAEH1_02005.
  Oxaloacetate <=> (S)-Malate. (S)-Malate + NAD+ <=> Oxaloacetate + NADH + H+ (R00342, EC 1.1.1.37). Catalysed by malate dehydrogenase: PAEH1_12290.
  Succinate <=> Succinyl-CoA. ATP + Succinate + CoA <=> ADP + Orthophosphate + Succinyl-CoA (R00405, EC 6.2.1.5). Catalysed by succinyl-CoA synthetase alpha subunit: PAEH1_00920.
  2-Oxoglutarate <=> Isocitrate. Isocitrate + NADP+ <=> 2-Oxoglutarate + CO2 + NADPH + H+ (R00267, EC 1.1.1.42). Catalysed by isocitrate dehydrogenase: PAEH1_05630.
  Isocitrate <=> cis-Aconitate. Isocitrate <=> cis-Aconitate + H2O (R01900, EC 4.2.1.3). Catalysed by aconitate hydratase A / 2-methylisocitrate dehydratase: PAEH1_09285.
  cis-Aconitate <=> Citrate. Citrate <=> cis-Aconitate + H2O (R01325, EC 4.2.1.3). Catalysed by aconitate hydratase A / 2-methylisocitrate dehydratase: PAEH1_09285.
  (R)-3-Hydroxybutanoyl-CoA <=> Crotonoyl-CoA. (R)-3-Hydroxybutanoyl-CoA <=> Crotonoyl-CoA + H2O (R03027, EC 4.2.1.55). Catalysed by 3-hydroxybutyryl-CoA dehydratase: PAEH1_04965.
  Oxaloacetate + Acetyl-CoA <=> Citrate. Citrate + CoA <=> Acetyl-CoA + H2O + Oxaloacetate (R00351, EC 2.3.3.1, 2.3.3.5). Catalysed by citrate synthase: PAEH1_12325; 2-methylcitrate synthase: PAEH1_12285.
  Isocitrate <=> Oxalosuccinate. Isocitrate + NADP+ <=> Oxalosuccinate + NADPH + H+ (R01899, EC 1.1.1.42). Catalysed by isocitrate dehydrogenase: PAEH1_05630.
  Oxalosuccinate <=> 2-Oxoglutarate. Oxalosuccinate <=> 2-Oxoglutarate + CO2 (R00268, EC 1.1.1.42). Catalysed by isocitrate dehydrogenase: PAEH1_05630.
  2-Oxoglutarate <=> L-Glutamate. L-Glutamate + NADP+ + H2O <=> 2-Oxoglutarate + Ammonia + NADPH + H+ (R00248, EC 1.4.1.3). Catalysed by glutamate dehydrogenase (NAD(P)+): PAEH1_07515.
  5-Oxopentanoate <=> Glutarate. 5-Oxopentanoate + NAD+ + H2O <=> Glutarate + NADH + H+ (R02401, EC 1.2.1.20). Catalysed by succinate-semialdehyde dehydrogenase / glutarate-semialdehyde dehydrogenase: gabD (PAEH1_03500).
  Glutarate <=> Glutaryl-CoA. Glutarate + Succinyl-CoA <=> Glutaryl-CoA + Succinate (R13035, EC 2.8.3.-). Catalysed by glutaryl-CoA transferase: PAEH1_05465.
  Glutaryl-CoA <=> Crotonoyl-CoA. Glutaryl-CoA + Electron-transferring flavoprotein <=> Crotonoyl-CoA + Reduced electron-transferring flavoprotein + CO2 (R02488, EC 1.3.8.6). Catalysed by glutaryl-CoA dehydrogenase: PAEH1_05460.
  Delta1-Piperideine-2-carboxylate <=> L-Pipecolate. L-Pipecolate + NADP+ <=> Delta1-Piperideine-2-carboxylate + NADPH + H+ (R02203, EC 1.5.1.1). Catalysed by 1-piperideine-2-carboxylate/1-pyrroline-2-carboxylate reductase [NAD(P)H]: PAEH1_12825.
  Glycine <=> L-Serine. 5,10-Methylenetetrahydrofolate + Glycine + H2O <=> Tetrahydrofolate + L-Serine (R00945, EC 2.1.2.1). Catalysed by glycine hydroxymethyltransferase: glyA (PAEH1_06505).
  Hydroxypyruvate <=> D-Glycerate. D-Glycerate + NAD+ <=> Hydroxypyruvate + NADH + H+ (R01388, EC 1.1.1.81). Catalysed by glyoxylate/hydroxypyruvate/2-ketogluconate reductase: PAEH1_02945.
  D-Glycerate <=> 2-Phospho-D-glycerate. D-Glycerate + ATP <=> 2-Phospho-D-glycerate + ADP (R08572, EC 2.7.1.165). Catalysed by glycerate 2-kinase: PAEH1_10825.
  2-Phospho-D-glycerate <=> Phosphoenolpyruvate. 2-Phospho-D-glycerate <=> Phosphoenolpyruvate + H2O (R00658, EC 4.2.1.11). Catalysed by enolase 1/2/3: PAEH1_04930.
  D-Fructose 6-phosphate <=> alpha-D-Glucose 6-phosphate. alpha-D-Glucose 6-phosphate <=> D-Fructose 6-phosphate (R13199, EC 5.3.1.9). Catalysed by glucose-6-phosphate isomerase: PAEH1_09290.
  alpha-D-Glucose 6-phosphate <=> beta-D-Glucose 6-phosphate (R02739, EC 5.3.1.9). Catalysed by glucose-6-phosphate isomerase: PAEH1_09290.
  trans-Cinnamate <=> cis-3-(3-Carboxyethenyl)-3,5-cyclohexadiene-1,2-diol. trans-Cinnamate + Oxygen + NADH + H+ <=> cis-3-(3-Carboxyethenyl)-3,5-cyclohexadiene-1,2-diol + NAD+ (R06783, EC 1.14.12.19). Catalysed by 3-phenylpropionate/trans-cinnamate dioxygenase ferredoxin reductase component: PAEH1_07615.
  Benzoate <=> (1R,6S)-1,6-Dihydroxycyclohexa-2,4-diene-1-carboxylate. Benzoate + NADH + H+ + Oxygen <=> (1R,6S)-1,6-Dihydroxycyclohexa-2,4-diene-1-carboxylate + NAD+ (R05621, EC 1.14.12.10). Catalysed by benzoate/toluate 1,2-dioxygenase subunit beta: PAEH1_10150.
  Toluate <=> cis-1,2-Dihydroxy-4-methylcyclohexa-3,5-diene-1-carboxylate. Toluate + Oxygen + NADH + H+ <=> cis-1,2-Dihydroxy-4-methylcyclohexa-3,5-diene-1-carboxylate + NAD+ (R05290, EC 1.14.12.-). Catalysed by benzoate/toluate 1,2-dioxygenase subunit beta: PAEH1_10150.
  o-Toluate <=> 1,2-Dihydroxy-6-methylcyclohexa-3,5-dienecarboxylate. o-Toluate + Oxygen + NADH + H+ <=> 1,2-Dihydroxy-6-methylcyclohexa-3,5-dienecarboxylate + NAD+ (R05428, EC 1.14.12.-). Catalysed by benzoate/toluate 1,2-dioxygenase subunit beta: PAEH1_10150.
  m-Methylbenzoate <=> 1,6-Dihydroxy-5-methylcyclohexa-2,4-dienecarboxylate. m-Methylbenzoate + NADH + Oxygen + H+ <=> 1,6-Dihydroxy-5-methylcyclohexa-2,4-dienecarboxylate + NAD+ (R05665, EC 1.14.12.-). Catalysed by benzoate/toluate 1,2-dioxygenase subunit beta: PAEH1_10150.
  10-Formyltetrahydrofolate <=> 5,10-Methenyltetrahydrofolate. 5,10-Methenyltetrahydrofolate + H2O <=> 10-Formyltetrahydrofolate + H+ (R01655, EC 3.5.4.9). Catalysed by methylenetetrahydrofolate dehydrogenase (NADP+) / methenyltetrahydrofolate cyclohydrolase: PAEH1_02160.
  5,10-Methenyltetrahydrofolate <=> 5,10-Methylenetetrahydrofolate. 5,10-Methylenetetrahydrofolate + NADP+ <=> 5,10-Methenyltetrahydrofolate + NADPH (R01220, EC 1.5.1.5). Catalysed by methylenetetrahydrofolate dehydrogenase (NADP+) / methenyltetrahydrofolate cyclohydrolase: PAEH1_02160.
  (2R)-3-Sulfolactate <=> 3-Sulfopyruvate. (2R)-3-Sulfolactate + NAD+ <=> 3-Sulfopyruvate + NADH + H+ (R07136, EC 1.1.1.37). Catalysed by malate dehydrogenase: PAEH1_12290.
  5-Carboxymethyl-2-hydroxymuconate <=> 5-Carboxy-2-oxohept-3-enedioate (R04379, EC 5.3.3.10). Catalysed by 5-carboxymethyl-2-hydroxymuconate isomerase: PAEH1_10740.
  (S)-Malate <=> Pyruvate + CO2. (S)-Malate + NADP+ <=> Pyruvate + CO2 + NADPH + H+ (R00216, EC 1.1.1.40). Catalysed by malate dehydrogenase (oxaloacetate-decarboxylating)(NADP+): PAEH1_11210, PAEH1_12330.
  Sulfate <=> Adenylyl sulfate. ATP + Sulfate <=> Diphosphate + Adenylyl sulfate (R00529, EC 2.7.7.4). Catalysed by sulfate adenylyltransferase subunit 1: PAEH1_09110; sulfate adenylyltransferase subunit 2: PAEH1_09115.
  3'-Phosphoadenylyl sulfate <=> Sulfite. Thioredoxin + 3'-Phosphoadenylyl sulfate <=> Thioredoxin disulfide + Sulfite + Adenosine 3',5'-bisphosphate (R02021, EC 1.8.4.8). Catalysed by phosphoadenosine phosphosulfate reductase: PAEH1_09120.
  Sulfite <=> Hydrogen sulfide. Hydrogen sulfide + 3 NADP+ + 3 H2O <=> Sulfite + 3 NADPH + 3 H+ (R00858, EC 1.8.1.2). Catalysed by sulfite reductase (NADPH) flavoprotein alpha-component: PAEH1_09105.
  3-(Methylthio)propanoyl-CoA <=> 3-(Methylthio)acryloyl-CoA. 3-(Methylthio)propanoyl-CoA + Acceptor <=> 3-(Methylthio)acryloyl-CoA + Reduced acceptor (R11130, EC 1.3.99.41). Catalysed by 3-(methylsulfanyl)propanoyl-CoA dehydrogenase: PAEH1_04490, PAEH1_09210.
  Thiosulfate <=> Tetrathionate. 2 Thiosulfate + 2 Ferricytochrome c <=> Tetrathionate + 2 Ferrocytochrome c (R00029, EC 1.8.2.2). Catalysed by thiosulfate dehydrogenase: PAEH1_04000.
  Thiosulfate <=> Sulfate. Thiosulfate + 5 H2O + 8 Ferricytochrome c <=> 2 Sulfate + 8 Ferrocytochrome c + 10 H+ (R10151). Catalysed by sulfur-oxidizing protein SoxY: PAEH1_00570; sulfur-oxidizing protein SoxZ: PAEH1_00565.
  Hydrogen sulfide <=> Sulfur. Hydrogen sulfide + 2 Ferricytochrome c <=> Sulfur + 2 Ferrocytochrome c + 2 H+ (R09499, EC 1.8.2.3). Catalysed by sulfide dehydrogenase [flavocytochrome c] flavoprotein chain: PAEH1_00555; cytochrome subunit of sulfide dehydrogenase: PAEH1_00560.
  (Z)-But-2-ene-1,2,3-tricarboxylate <=> (2S,3R)-3-Hydroxybutane-1,2,3-tricarboxylate. (2S,3R)-3-Hydroxybutane-1,2,3-tricarboxylate <=> (Z)-But-2-ene-1,2,3-tricarboxylate + H2O (R04425, EC 4.2.1.99). Catalysed by aconitate hydratase A / 2-methylisocitrate dehydratase: PAEH1_09285.
  Acetaldehyde <=> Acetate. Acetaldehyde + NADP+ + H2O <=> Acetate + NADPH + H+ (R00711, EC 1.2.1.-). Catalysed by aldehyde dehydrogenase: PAEH1_12945.
  Glycolate <=> Glyoxylate. Glycolate + NADP+ <=> Glyoxylate + NADPH + H+ (R00465, EC 1.1.1.79). Catalysed by glyoxylate/hydroxypyruvate/2-ketogluconate reductase: PAEH1_02945.
  Succinate <=> Succinyl-CoA. Succinyl-CoA + Acetate <=> Acetyl-CoA + Succinate (R10343, EC 2.8.3.18). Catalysed by succinyl-CoA:acetate CoA-transferase: PAEH1_05620.
  Fumarate + Acetoacetate <=> 4-Fumarylacetoacetate. Acetoacetate + Fumarate <=> 4-Fumarylacetoacetate + H2O (R01364, EC 3.7.1.2). Catalysed by fumarylacetoacetate (FAA) hydrolase: PAEH1_07875.
  (S)-Malate <=> Glyoxylate. (S)-Malate + CoA <=> Acetyl-CoA + H2O + Glyoxylate (R00472, EC 2.3.3.9). Catalysed by malate synthase: PAEH1_08480.
  Pyruvate <=> Acetyl-CoA. Pyruvate + CoA + NAD+ <=> Acetyl-CoA + CO2 + NADH + H+ (R00209, EC 1.2.1.104). Catalysed by pyruvate dehydrogenase E1 component: PAEH1_02145; dihydrolipoyl dehydrogenase: PAEH1_02135, PAEH1_02175, PAEH1_12345.
  Succinate semialdehyde <=> Succinate. Succinate semialdehyde + NAD+ + H2O <=> Succinate + NADH + H+ (R00713, EC 1.2.1.16). Catalysed by succinate-semialdehyde dehydrogenase / glutarate-semialdehyde dehydrogenase: gabD.
  Succinate semialdehyde <=> Succinate. Succinate semialdehyde + NADP+ + H2O <=> Succinate + NADPH + H+ (R00714, EC 1.2.1.16, 1.2.1.79). Catalysed by succinate-semialdehyde dehydrogenase / glutarate-semialdehyde dehydrogenase: gabD.
  (S)-3-Hydroxybutanoyl-CoA <=> Acetoacetyl-CoA. (S)-3-Hydroxybutanoyl-CoA + NADP+ <=> Acetoacetyl-CoA + NADPH + H+ (R01976, EC 1.1.1.157). Catalysed by 3-hydroxybutyryl-CoA dehydrogenase: PAEH1_10330.
  L-Glutamate <=> 2-Oxoglutarate. L-Glutamate + NAD+ + H2O <=> 2-Oxoglutarate + Ammonia + NADH + H+ (R00243, EC 1.4.1.3). Catalysed by glutamate dehydrogenase (NAD(P)+): PAEH1_07515.
  2-Oxoglutarate <=> Succinyl-CoA. 2-Oxoglutarate + CoA + NAD+ <=> Succinyl-CoA + CO2 + NADH + H+ (R08549, EC 1.2.1.105). Catalysed by 2-oxoglutarate dehydrogenase E1 component: PAEH1_12335; dihydrolipoyl dehydrogenase: PAEH1_02135, PAEH1_02175, PAEH1_12345; 2-oxoglutarate dehydrogenase E2 component (dihydrolipoamide succinyltransferase): PAEH1_12340.
  L-Glutamyl-tRNA(Glu) <=> (S)-4-Amino-5-oxopentanoate. L-Glutamyl-tRNA(Glu) + NADPH + H+ <=> (S)-4-Amino-5-oxopentanoate + tRNA(Glu) + NADP+ (R04109, EC 1.2.1.70). Catalysed by glutamyl-tRNA reductase: PAEH1_09940.
  5-Aminolevulinate <=> Porphobilinogen. 2 5-Aminolevulinate <=> Porphobilinogen + 2 H2O (R00036, EC 4.2.1.24). Catalysed by porphobilinogen synthase: PAEH1_07840.
